output (mishakula-group/BioEMMA_article): nitrate reduction X (dissimilatory, periplasmic)
Organism: an organism or community that the file does not name
13 reactions and 8 genes.

- Nitrate + 2 Ferrocytochrome b -> H2O + Nitrite + 2 Ferricytochrome b in the cytosol. ferrocytochrome-b:nitrate oxidoreductase (EC 1.9.6.1), encoded by BJKHBEAE_01102 or BJKHBEAE_01105 or BJKHBEAE_01765.
- Glycerol-3-phosphate + Ubiquinone-8 -> Glycerone-phosphate + Ubiquinol-8 in the cytosol. sn-glycerol 3-phosphate:ubiquinone-8 oxidoreductase (EC 1.1.5.3), encoded by BJKHBEAE_01064 and BJKHBEAE_01065 and BJKHBEAE_01066.
- Glycerol-3-phosphate + Menaquinone 8 -> Glycerone-phosphate + Menaquinol 8 in the cytosol. glycerol-3-phosphate dehydrogenase (menaquinone-8) (EC 1.1.5.3), encoded by BJKHBEAE_01064 and BJKHBEAE_01065 and BJKHBEAE_01066.
- Glycerol-3-phosphate + 2-Demethylmenaquinone 8 -> Glycerone-phosphate + 2-Demethylmenaquinol 8 in the cytosol. anaerobic glycerol-3-phosphate dehydrogenase (EC 1.1.5.3), encoded by BJKHBEAE_01064 and BJKHBEAE_01065 and BJKHBEAE_01066.
- 2 H+ + Nitrate + 2 Ferrocytochrome -> H2O + Nitrite + 2 Ferricytochrome in the cytosol. Ferrocytochrome:nitrate oxidoreductase (EC 1.9.6.1), encoded by BJKHBEAE_01102 or BJKHBEAE_01105 or BJKHBEAE_01765.
- 2 Cytochrome c3+ [extracellular space] + Ubiquinol-8 [extracellular space] -> 2 H+ [cytosol] + 2 Cytochrome c2+ [extracellular space] + Ubiquinone-8 [extracellular space]. ubiquinol---cytochrome-c reductase (EC 7.1.1.8), encoded by BJKHBEAE_01103 or BJKHBEAE_01104.
- 2 Cytochrome c3+ [cytosol] + Ubiquinol-8 [cytosol] -> 2 Cytochrome c2+ [cytosol] + 2 H+ [extracellular space] + Ubiquinone-8 [cytosol]. cytochrome-c reductase (ubiquinol8: 4 protons translocated) (EC 7.1.1.8), encoded by BJKHBEAE_01103 or BJKHBEAE_01104.
- H+ [cytosol] + 2 Cytochrome c3+ [cytosol] + mql7 [cytosol] <-> 2 Cytochrome c2+ [cytosol] + 3 H+ [extracellular space] + Menaquinone 7 [cytosol]. cytochrome-c reductase (menaquinol 7: 3 protons) (EC 7.1.1.8), encoded by BJKHBEAE_01103 or BJKHBEAE_01104.
- Glycerol-3-phosphate + Menaquinone 7 -> Glycerone-phosphate + mql7 in the cytosol. glycerol-3-phosphate dehydrogenase (menaquinone 7) (EC 1.1.5.3), encoded by BJKHBEAE_01064 and BJKHBEAE_01065 and BJKHBEAE_01066.
- Glycerol-3-phosphate + methylmenaquinone 7 -> Glycerone-phosphate + methymenaquinol 7 in the cytosol. glycerol-3-phosphate dehydrogenase (methylmenaquinone 7) (EC 1.1.5.3), encoded by BJKHBEAE_01064 and BJKHBEAE_01065 and BJKHBEAE_01066.
- Glycerol-3-phosphate + Chinone -> Glycerone-phosphate + Quinol in the cytosol. sn-glycerol 3-phosphate:quinone oxidoreductase (EC 1.1.5.3), encoded by BJKHBEAE_01064 and BJKHBEAE_01065 and BJKHBEAE_01066.
- 2 Cytochrome c3+ + QH2 -> 2 H+ + 2 Cytochrome c2+ + Q in the cytosol. Ubiquinol:ferricytochrome-c oxidoreductase (EC 7.1.1.8), encoded by BJKHBEAE_01103 or BJKHBEAE_01104.
- Glycerol-3-phosphate + Q -> Glycerone-phosphate + QH2 in the cytosol. sn-glycerol 3-phosphate:ubiquinone oxidoreductase (EC 1.1.5.3), encoded by BJKHBEAE_01064 and BJKHBEAE_01065 and BJKHBEAE_01066.

Genes: BJKHBEAE_01064, BJKHBEAE_01065, BJKHBEAE_01066, BJKHBEAE_01102, BJKHBEAE_01105, BJKHBEAE_01765, BJKHBEAE_01103, BJKHBEAE_01104